Organism: Homo sapiens

## Pathways
Cardiolipin Biosynthesis CL(a-13:0/i-12:0/i-14:0/a-17:0) (SMP45403); Cardiolipin Biosynthesis CL(a-13:0/i-12:0/i-14:0/a-21:0) (SMP45404); Cardiolipin Biosynthesis CL(a-13:0/i-12:0/i-14:0/a-25:0) (SMP45405); Cardiolipin Biosynthesis CL(a-13:0/i-12:0/i-14:0/i-12:0) (SMP45406); Cardiolipin Biosynthesis CL(a-13:0/i-12:0/i-14:0/i-13:0) (SMP45407); Cardiolipin Biosynthesis CL(a-13:0/i-12:0/i-14:0/i-14:0) (SMP45408); Cardiolipin Biosynthesis CL(a-13:0/i-12:0/i-14:0/i-15:0) (SMP45409); Cardiolipin Biosynthesis CL(a-13:0/i-12:0/i-14:0/i-16:0) (SMP45410); Cardiolipin Biosynthesis CL(a-13:0/i-12:0/i-14:0/i-17:0) (SMP45411); Cardiolipin Biosynthesis CL(a-13:0/i-12:0/i-14:0/i-18:0) (SMP45412); Cardiolipin Biosynthesis CL(a-13:0/i-12:0/i-14:0/i-19:0) (SMP45413); Cardiolipin Biosynthesis CL(a-13:0/i-12:0/i-14:0/i-20:0) (SMP45414); Cardiolipin Biosynthesis CL(a-13:0/i-12:0/i-14:0/i-21:0) (SMP45415); Cardiolipin Biosynthesis CL(a-13:0/i-12:0/i-14:0/i-22:0) (SMP45416); Cardiolipin Biosynthesis CL(a-13:0/i-12:0/i-14:0/i-24:0) (SMP45417); Cardiolipin Biosynthesis CL(a-13:0/i-12:0/i-15:0/18:2(9Z,11Z)) (SMP45418); Cardiolipin Biosynthesis CL(a-13:0/i-12:0/i-15:0/a-13:0) (SMP45419); Cardiolipin Biosynthesis CL(a-13:0/i-12:0/i-15:0/a-15:0) (SMP45420); Cardiolipin Biosynthesis CL(a-13:0/i-12:0/i-15:0/a-17:0) (SMP45421); Cardiolipin Biosynthesis CL(a-13:0/i-12:0/i-15:0/a-21:0) (SMP45422); Cardiolipin Biosynthesis CL(a-13:0/i-12:0/i-15:0/a-25:0) (SMP45423); Cardiolipin Biosynthesis CL(a-13:0/i-12:0/i-15:0/i-12:0) (SMP45424); Cardiolipin Biosynthesis CL(a-13:0/i-12:0/i-15:0/i-13:0) (SMP45425); Cardiolipin Biosynthesis CL(a-13:0/i-12:0/i-15:0/i-14:0) (SMP45426); Cardiolipin Biosynthesis CL(a-13:0/i-12:0/i-15:0/i-15:0) (SMP45427); Cardiolipin Biosynthesis CL(a-13:0/i-12:0/i-15:0/i-16:0) (SMP45428); Cardiolipin Biosynthesis CL(a-13:0/i-12:0/i-15:0/i-17:0) (SMP45429); Cardiolipin Biosynthesis CL(a-13:0/i-12:0/i-15:0/i-18:0) (SMP45430); Cardiolipin Biosynthesis CL(a-13:0/i-12:0/i-15:0/i-19:0) (SMP45431); Cardiolipin Biosynthesis CL(a-13:0/i-12:0/i-15:0/i-20:0) (SMP45432); Cardiolipin Biosynthesis CL(a-13:0/i-12:0/i-15:0/i-21:0) (SMP45433); Cardiolipin Biosynthesis CL(a-13:0/i-12:0/i-15:0/i-22:0) (SMP45434); Cardiolipin Biosynthesis CL(a-13:0/i-12:0/i-15:0/i-24:0) (SMP45435); Cardiolipin Biosynthesis CL(a-13:0/i-12:0/i-16:0/18:2(9Z,11Z)) (SMP45436); Cardiolipin Biosynthesis CL(a-13:0/i-12:0/i-16:0/a-13:0) (SMP45437); Cardiolipin Biosynthesis CL(a-13:0/i-12:0/i-16:0/a-15:0) (SMP45438); Cardiolipin Biosynthesis CL(a-13:0/i-12:0/i-16:0/a-17:0) (SMP45439); Cardiolipin Biosynthesis CL(a-13:0/i-12:0/i-16:0/a-21:0) (SMP45440); Cardiolipin Biosynthesis CL(a-13:0/i-12:0/i-16:0/a-25:0) (SMP45441); Cardiolipin Biosynthesis CL(a-13:0/i-12:0/i-16:0/i-12:0) (SMP45442); Cardiolipin Biosynthesis CL(a-13:0/i-12:0/i-16:0/i-13:0) (SMP45443); Cardiolipin Biosynthesis CL(a-13:0/i-12:0/i-16:0/i-14:0) (SMP45444); Cardiolipin Biosynthesis CL(a-13:0/i-12:0/i-16:0/i-15:0) (SMP45445); Cardiolipin Biosynthesis CL(a-13:0/i-12:0/i-16:0/i-16:0) (SMP45446); Cardiolipin Biosynthesis CL(a-13:0/i-12:0/i-16:0/i-17:0) (SMP45447); Cardiolipin Biosynthesis CL(a-13:0/i-12:0/i-16:0/i-18:0) (SMP45448); Cardiolipin Biosynthesis CL(a-13:0/i-12:0/i-16:0/i-19:0) (SMP45449); Cardiolipin Biosynthesis CL(a-13:0/i-12:0/i-16:0/i-20:0) (SMP45450); Cardiolipin Biosynthesis CL(a-13:0/i-12:0/i-16:0/i-21:0) (SMP45451); Cardiolipin Biosynthesis CL(a-13:0/i-12:0/i-16:0/i-22:0) (SMP45452); Cardiolipin Biosynthesis CL(a-13:0/i-12:0/i-16:0/i-24:0) (SMP45453); Cardiolipin Biosynthesis CL(a-13:0/i-12:0/i-17:0/18:2(9Z,11Z)) (SMP45454); Cardiolipin Biosynthesis CL(a-13:0/i-12:0/i-17:0/a-13:0) (SMP45455); Cardiolipin Biosynthesis CL(a-13:0/i-12:0/i-17:0/a-15:0) (SMP45456); Cardiolipin Biosynthesis CL(a-13:0/i-12:0/i-17:0/a-17:0) (SMP45457); Cardiolipin Biosynthesis CL(a-13:0/i-12:0/i-17:0/a-21:0) (SMP45458); Cardiolipin Biosynthesis CL(a-13:0/i-12:0/i-17:0/a-25:0) (SMP45459); Cardiolipin Biosynthesis CL(a-13:0/i-12:0/i-17:0/i-12:0) (SMP45460); Cardiolipin Biosynthesis CL(a-13:0/i-12:0/i-17:0/i-13:0) (SMP45461); Cardiolipin Biosynthesis CL(a-13:0/i-12:0/i-17:0/i-14:0) (SMP45462); Cardiolipin Biosynthesis CL(a-13:0/i-12:0/i-17:0/i-15:0) (SMP45463); Cardiolipin Biosynthesis CL(a-13:0/i-12:0/i-17:0/i-16:0) (SMP45464); Cardiolipin Biosynthesis CL(a-13:0/i-12:0/i-17:0/i-17:0) (SMP45465); Cardiolipin Biosynthesis CL(a-13:0/i-12:0/i-17:0/i-18:0) (SMP45466); Cardiolipin Biosynthesis CL(a-13:0/i-12:0/i-17:0/i-19:0) (SMP45467); Cardiolipin Biosynthesis CL(a-13:0/i-12:0/i-17:0/i-20:0) (SMP45468); Cardiolipin Biosynthesis CL(a-13:0/i-12:0/i-17:0/i-21:0) (SMP45469); Cardiolipin Biosynthesis CL(a-13:0/i-12:0/i-17:0/i-22:0) (SMP45470); Cardiolipin Biosynthesis CL(a-13:0/i-12:0/i-17:0/i-24:0) (SMP45471); Cardiolipin Biosynthesis CL(a-13:0/i-12:0/i-18:0/18:2(9Z,11Z)) (SMP45472); Cardiolipin Biosynthesis CL(a-13:0/i-12:0/i-18:0/a-13:0) (SMP45473); Cardiolipin Biosynthesis CL(a-13:0/i-12:0/i-18:0/a-15:0) (SMP45474); Cardiolipin Biosynthesis CL(a-13:0/i-12:0/i-18:0/a-17:0) (SMP45475); Cardiolipin Biosynthesis CL(a-13:0/i-12:0/i-18:0/a-21:0) (SMP45476); Cardiolipin Biosynthesis CL(a-13:0/i-12:0/i-18:0/a-25:0) (SMP45477); Cardiolipin Biosynthesis CL(a-13:0/i-12:0/i-18:0/i-12:0) (SMP45478); Cardiolipin Biosynthesis CL(a-13:0/i-12:0/i-18:0/i-13:0) (SMP45479); Cardiolipin Biosynthesis CL(a-13:0/i-12:0/i-18:0/i-14:0) (SMP45480); Cardiolipin Biosynthesis CL(a-13:0/i-12:0/i-18:0/i-15:0) (SMP45481); Cardiolipin Biosynthesis CL(a-13:0/i-12:0/i-18:0/i-16:0) (SMP45482); Cardiolipin Biosynthesis CL(a-13:0/i-12:0/i-18:0/i-17:0) (SMP45483); Cardiolipin Biosynthesis CL(a-13:0/i-12:0/i-18:0/i-18:0) (SMP45484); Cardiolipin Biosynthesis CL(a-13:0/i-12:0/i-18:0/i-19:0) (SMP45485); Cardiolipin Biosynthesis CL(a-13:0/i-12:0/i-18:0/i-20:0) (SMP45486); Cardiolipin Biosynthesis CL(a-13:0/i-12:0/i-18:0/i-21:0) (SMP45487); Cardiolipin Biosynthesis CL(a-13:0/i-12:0/i-18:0/i-22:0) (SMP45488); Cardiolipin Biosynthesis CL(a-13:0/i-12:0/i-18:0/i-24:0) (SMP45489); Cardiolipin Biosynthesis CL(a-13:0/i-12:0/i-19:0/18:2(9Z,11Z)) (SMP45490); Cardiolipin Biosynthesis CL(a-13:0/i-12:0/i-19:0/a-13:0) (SMP45491); Cardiolipin Biosynthesis CL(a-13:0/i-12:0/i-19:0/a-15:0) (SMP45492); Cardiolipin Biosynthesis CL(a-13:0/i-12:0/i-19:0/a-17:0) (SMP45493); Cardiolipin Biosynthesis CL(a-13:0/i-12:0/i-19:0/a-21:0) (SMP45494); Cardiolipin Biosynthesis CL(a-13:0/i-12:0/i-19:0/a-25:0) (SMP45495); Cardiolipin Biosynthesis CL(a-13:0/i-12:0/i-19:0/i-12:0) (SMP45496); Cardiolipin Biosynthesis CL(a-13:0/i-12:0/i-19:0/i-13:0) (SMP45497); Cardiolipin Biosynthesis CL(a-13:0/i-12:0/i-19:0/i-14:0) (SMP45498); Cardiolipin Biosynthesis CL(a-13:0/i-12:0/i-19:0/i-15:0) (SMP45499); Cardiolipin Biosynthesis CL(a-13:0/i-12:0/i-19:0/i-16:0) (SMP45500); Cardiolipin Biosynthesis CL(a-13:0/i-12:0/i-19:0/i-17:0) (SMP45501); Cardiolipin Biosynthesis CL(a-13:0/i-12:0/i-19:0/i-18:0) (SMP45502); Cardiolipin Biosynthesis CL(a-13:0/i-12:0/i-19:0/i-19:0) (SMP45503); Cardiolipin Biosynthesis CL(a-13:0/i-12:0/i-19:0/i-20:0) (SMP45504); Cardiolipin Biosynthesis CL(a-13:0/i-12:0/i-19:0/i-21:0) (SMP45505); Cardiolipin Biosynthesis CL(a-13:0/i-12:0/i-19:0/i-22:0) (SMP45506); Cardiolipin Biosynthesis CL(a-13:0/i-12:0/i-19:0/i-24:0) (SMP45507); Cardiolipin Biosynthesis CL(a-13:0/i-12:0/i-20:0/18:2(9Z,11Z)) (SMP45508); Cardiolipin Biosynthesis CL(a-13:0/i-12:0/i-20:0/a-13:0) (SMP45509); Cardiolipin Biosynthesis CL(a-13:0/i-12:0/i-20:0/a-15:0) (SMP45510); Cardiolipin Biosynthesis CL(a-13:0/i-12:0/i-20:0/a-17:0) (SMP45511); Cardiolipin Biosynthesis CL(a-13:0/i-12:0/i-20:0/a-21:0) (SMP45512); Cardiolipin Biosynthesis CL(a-13:0/i-12:0/i-20:0/a-25:0) (SMP45513); Cardiolipin Biosynthesis CL(a-13:0/i-12:0/i-20:0/i-12:0) (SMP45514); Cardiolipin Biosynthesis CL(a-13:0/i-12:0/i-20:0/i-13:0) (SMP45515); Cardiolipin Biosynthesis CL(a-13:0/i-12:0/i-20:0/i-14:0) (SMP45516); Cardiolipin Biosynthesis CL(a-13:0/i-12:0/i-20:0/i-15:0) (SMP45517); Cardiolipin Biosynthesis CL(a-13:0/i-12:0/i-20:0/i-16:0) (SMP45518); Cardiolipin Biosynthesis CL(a-13:0/i-12:0/i-20:0/i-17:0) (SMP45519); Cardiolipin Biosynthesis CL(a-13:0/i-12:0/i-20:0/i-18:0) (SMP45520); Cardiolipin Biosynthesis CL(a-13:0/i-12:0/i-20:0/i-19:0) (SMP45521); Cardiolipin Biosynthesis CL(a-13:0/i-12:0/i-20:0/i-20:0) (SMP45522); Cardiolipin Biosynthesis CL(a-13:0/i-12:0/i-20:0/i-21:0) (SMP45523); Cardiolipin Biosynthesis CL(a-13:0/i-12:0/i-20:0/i-22:0) (SMP45524); Cardiolipin Biosynthesis CL(a-13:0/i-12:0/i-20:0/i-24:0) (SMP45525); Cardiolipin Biosynthesis CL(a-13:0/i-12:0/i-21:0/18:2(9Z,11Z)) (SMP45526); Cardiolipin Biosynthesis CL(a-13:0/i-12:0/i-21:0/a-13:0) (SMP45527); Cardiolipin Biosynthesis CL(a-13:0/i-12:0/i-21:0/a-15:0) (SMP45528); Cardiolipin Biosynthesis CL(a-13:0/i-12:0/i-21:0/a-17:0) (SMP45529); Cardiolipin Biosynthesis CL(a-13:0/i-12:0/i-21:0/a-21:0) (SMP45530); Cardiolipin Biosynthesis CL(a-13:0/i-12:0/i-21:0/a-25:0) (SMP45531); Cardiolipin Biosynthesis CL(a-13:0/i-12:0/i-21:0/i-12:0) (SMP45532); Cardiolipin Biosynthesis CL(a-13:0/i-12:0/i-21:0/i-13:0) (SMP45533); Cardiolipin Biosynthesis CL(a-13:0/i-12:0/i-21:0/i-14:0) (SMP45534); Cardiolipin Biosynthesis CL(a-13:0/i-12:0/i-21:0/i-15:0) (SMP45535); Cardiolipin Biosynthesis CL(a-13:0/i-12:0/i-21:0/i-16:0) (SMP45536); Cardiolipin Biosynthesis CL(a-13:0/i-12:0/i-21:0/i-17:0) (SMP45537); Cardiolipin Biosynthesis CL(a-13:0/i-12:0/i-21:0/i-18:0) (SMP45538); Cardiolipin Biosynthesis CL(a-13:0/i-12:0/i-21:0/i-19:0) (SMP45539); Cardiolipin Biosynthesis CL(a-13:0/i-12:0/i-21:0/i-20:0) (SMP45540); Cardiolipin Biosynthesis CL(a-13:0/i-12:0/i-21:0/i-21:0) (SMP45541); Cardiolipin Biosynthesis CL(a-13:0/i-12:0/i-21:0/i-22:0) (SMP45542); Cardiolipin Biosynthesis CL(a-13:0/i-12:0/i-21:0/i-24:0) (SMP45543); Cardiolipin Biosynthesis CL(a-13:0/i-12:0/i-22:0/18:2(9Z,11Z)) (SMP45544); Cardiolipin Biosynthesis CL(a-13:0/i-12:0/i-22:0/a-13:0) (SMP45545); Cardiolipin Biosynthesis CL(a-13:0/i-12:0/i-22:0/a-15:0) (SMP45546); Cardiolipin Biosynthesis CL(a-13:0/i-12:0/i-22:0/a-17:0) (SMP45547); Cardiolipin Biosynthesis CL(a-13:0/i-12:0/i-22:0/a-21:0) (SMP45548); Cardiolipin Biosynthesis CL(a-13:0/i-12:0/i-22:0/a-25:0) (SMP45549); Cardiolipin Biosynthesis CL(a-13:0/i-12:0/i-22:0/i-12:0) (SMP45550); Cardiolipin Biosynthesis CL(a-13:0/i-12:0/i-22:0/i-13:0) (SMP45551); Cardiolipin Biosynthesis CL(a-13:0/i-12:0/i-22:0/i-14:0) (SMP45552); Cardiolipin Biosynthesis CL(a-13:0/i-12:0/i-22:0/i-15:0) (SMP45553); Cardiolipin Biosynthesis CL(a-13:0/i-12:0/i-22:0/i-16:0) (SMP45554); Cardiolipin Biosynthesis CL(a-13:0/i-12:0/i-22:0/i-17:0) (SMP45555); Cardiolipin Biosynthesis CL(a-13:0/i-12:0/i-22:0/i-18:0) (SMP45556); Cardiolipin Biosynthesis CL(a-13:0/i-12:0/i-22:0/i-19:0) (SMP45557); Cardiolipin Biosynthesis CL(a-13:0/i-12:0/i-22:0/i-20:0) (SMP45558); Cardiolipin Biosynthesis CL(a-13:0/i-12:0/i-22:0/i-21:0) (SMP45559); Cardiolipin Biosynthesis CL(a-13:0/i-12:0/i-22:0/i-22:0) (SMP45560); Cardiolipin Biosynthesis CL(a-13:0/i-12:0/i-22:0/i-24:0) (SMP45561); Cardiolipin Biosynthesis CL(a-13:0/i-12:0/i-24:0/18:2(9Z,11Z)) (SMP45562); Cardiolipin Biosynthesis CL(a-13:0/i-12:0/i-24:0/a-13:0) (SMP45563); Cardiolipin Biosynthesis CL(a-13:0/i-12:0/i-24:0/a-15:0) (SMP45564); Cardiolipin Biosynthesis CL(a-13:0/i-12:0/i-24:0/a-17:0) (SMP45565); Cardiolipin Biosynthesis CL(a-13:0/i-12:0/i-24:0/a-21:0) (SMP45566); Cardiolipin Biosynthesis CL(a-13:0/i-12:0/i-24:0/a-25:0) (SMP45567); Cardiolipin Biosynthesis CL(a-13:0/i-12:0/i-24:0/i-12:0) (SMP45568); Cardiolipin Biosynthesis CL(a-13:0/i-12:0/i-24:0/i-13:0) (SMP45569); Cardiolipin Biosynthesis CL(a-13:0/i-12:0/i-24:0/i-14:0) (SMP45570); Cardiolipin Biosynthesis CL(a-13:0/i-12:0/i-24:0/i-15:0) (SMP45571); Cardiolipin Biosynthesis CL(a-13:0/i-12:0/i-24:0/i-16:0) (SMP45572); Cardiolipin Biosynthesis CL(a-13:0/i-12:0/i-24:0/i-17:0) (SMP45573); Cardiolipin Biosynthesis CL(a-13:0/i-12:0/i-24:0/i-18:0) (SMP45574); Cardiolipin Biosynthesis CL(a-13:0/i-12:0/i-24:0/i-19:0) (SMP45575); Cardiolipin Biosynthesis CL(a-13:0/i-12:0/i-24:0/i-20:0) (SMP45576); Cardiolipin Biosynthesis CL(a-13:0/i-12:0/i-24:0/i-21:0) (SMP45577); Cardiolipin Biosynthesis CL(a-13:0/i-12:0/i-24:0/i-22:0) (SMP45578); Cardiolipin Biosynthesis CL(a-13:0/i-12:0/i-24:0/i-24:0) (SMP45579); Cardiolipin Biosynthesis CL(a-13:0/i-13:0/18:2(9Z,11Z)/18:2(9Z,11Z)) (SMP45580); Cardiolipin Biosynthesis CL(a-13:0/i-13:0/18:2(9Z,11Z)/a-13:0) (SMP45581); Cardiolipin Biosynthesis CL(a-13:0/i-13:0/18:2(9Z,11Z)/a-15:0) (SMP45582); Cardiolipin Biosynthesis CL(a-13:0/i-13:0/18:2(9Z,11Z)/a-17:0) (SMP45583); Cardiolipin Biosynthesis CL(a-13:0/i-13:0/18:2(9Z,11Z)/a-21:0) (SMP45584); Cardiolipin Biosynthesis CL(a-13:0/i-13:0/18:2(9Z,11Z)/i-12:0) (SMP45585); Cardiolipin Biosynthesis CL(a-13:0/i-13:0/18:2(9Z,11Z)/i-13:0) (SMP45586); Cardiolipin Biosynthesis CL(a-13:0/i-13:0/18:2(9Z,11Z)/i-14:0) (SMP45587); Cardiolipin Biosynthesis CL(a-13:0/i-13:0/18:2(9Z,11Z)/i-15:0) (SMP45588); Cardiolipin Biosynthesis CL(a-13:0/i-13:0/18:2(9Z,11Z)/i-16:0) (SMP45589); Cardiolipin Biosynthesis CL(a-13:0/i-13:0/18:2(9Z,11Z)/i-17:0) (SMP45590); Cardiolipin Biosynthesis CL(a-13:0/i-13:0/18:2(9Z,11Z)/i-18:0) (SMP45591); Cardiolipin Biosynthesis CL(a-13:0/i-13:0/18:2(9Z,11Z)/i-19:0) (SMP45592); Cardiolipin Biosynthesis CL(a-13:0/i-13:0/18:2(9Z,11Z)/i-20:0) (SMP45593); Cardiolipin Biosynthesis CL(a-13:0/i-13:0/18:2(9Z,11Z)/i-21:0) (SMP45594); Cardiolipin Biosynthesis CL(a-13:0/i-13:0/18:2(9Z,11Z)/i-22:0) (SMP45595); Cardiolipin Biosynthesis CL(a-13:0/i-13:0/18:2(9Z,11Z)/i-24:0) (SMP45596); Cardiolipin Biosynthesis CL(a-13:0/i-13:0/a-13:0/18:2(9Z,11Z)) (SMP45597); Cardiolipin Biosynthesis CL(a-13:0/i-13:0/a-13:0/a-13:0) (SMP45598); Cardiolipin Biosynthesis CL(a-13:0/i-13:0/a-13:0/a-15:0) (SMP45599); Cardiolipin Biosynthesis CL(a-13:0/i-13:0/a-13:0/a-17:0) (SMP45600); Cardiolipin Biosynthesis CL(a-13:0/i-13:0/a-13:0/a-21:0) (SMP45601); Cardiolipin Biosynthesis CL(a-13:0/i-13:0/a-13:0/a-25:0) (SMP45602); Cardiolipin Biosynthesis CL(a-13:0/i-13:0/a-13:0/i-12:0) (SMP45603); Cardiolipin Biosynthesis CL(a-13:0/i-13:0/a-13:0/i-13:0) (SMP45604); Cardiolipin Biosynthesis CL(a-13:0/i-13:0/a-13:0/i-14:0) (SMP45605); Cardiolipin Biosynthesis CL(a-13:0/i-13:0/a-13:0/i-15:0) (SMP45606); Cardiolipin Biosynthesis CL(a-13:0/i-13:0/a-13:0/i-16:0) (SMP45607); Cardiolipin Biosynthesis CL(a-13:0/i-13:0/a-13:0/i-17:0) (SMP45608); Cardiolipin Biosynthesis CL(a-13:0/i-13:0/a-13:0/i-18:0) (SMP45609); Cardiolipin Biosynthesis CL(a-13:0/i-13:0/a-13:0/i-19:0) (SMP45610); Cardiolipin Biosynthesis CL(a-13:0/i-13:0/a-13:0/i-21:0) (SMP45611); Cardiolipin Biosynthesis CL(a-13:0/i-13:0/a-13:0/i-22:0) (SMP45612); Cardiolipin Biosynthesis CL(a-13:0/i-13:0/a-13:0/i-24:0) (SMP45613); Cardiolipin Biosynthesis CL(a-13:0/i-13:0/a-15:0/18:2(9Z,11Z)) (SMP45614); Cardiolipin Biosynthesis CL(a-13:0/i-13:0/a-15:0/a-13:0) (SMP45615); Cardiolipin Biosynthesis CL(a-13:0/i-13:0/a-15:0/a-15:0) (SMP45616); Cardiolipin Biosynthesis CL(a-13:0/i-13:0/a-15:0/a-17:0) (SMP45617); Cardiolipin Biosynthesis CL(a-13:0/i-13:0/a-15:0/a-21:0) (SMP45618); Cardiolipin Biosynthesis CL(a-13:0/i-13:0/a-15:0/a-25:0) (SMP45619); Cardiolipin Biosynthesis CL(a-13:0/i-13:0/a-15:0/i-12:0) (SMP45620); Cardiolipin Biosynthesis CL(a-13:0/i-13:0/a-15:0/i-13:0) (SMP45621); Cardiolipin Biosynthesis CL(a-13:0/i-13:0/a-15:0/i-15:0) (SMP45622); Cardiolipin Biosynthesis CL(a-13:0/i-13:0/a-15:0/i-16:0) (SMP45623); Cardiolipin Biosynthesis CL(a-13:0/i-13:0/a-15:0/i-17:0) (SMP45624); Cardiolipin Biosynthesis CL(a-13:0/i-13:0/a-15:0/i-18:0) (SMP45625); Cardiolipin Biosynthesis CL(a-13:0/i-13:0/a-15:0/i-19:0) (SMP45626); Cardiolipin Biosynthesis CL(a-13:0/i-13:0/a-15:0/i-20:0) (SMP45627); Cardiolipin Biosynthesis CL(a-13:0/i-13:0/a-15:0/i-21:0) (SMP45628); Cardiolipin Biosynthesis CL(a-13:0/i-13:0/a-15:0/i-22:0) (SMP45629); Cardiolipin Biosynthesis CL(a-13:0/i-13:0/a-15:0/i-24:0) (SMP45630); Cardiolipin Biosynthesis CL(a-13:0/i-13:0/a-17:0/18:2(9Z,11Z)) (SMP45631); Cardiolipin Biosynthesis CL(a-13:0/i-13:0/a-17:0/a-13:0) (SMP45632); Cardiolipin Biosynthesis CL(a-13:0/i-13:0/a-17:0/a-15:0) (SMP45633); Cardiolipin Biosynthesis CL(a-13:0/i-13:0/a-17:0/a-17:0) (SMP45634); Cardiolipin Biosynthesis CL(a-13:0/i-13:0/a-17:0/a-21:0) (SMP45635); Cardiolipin Biosynthesis CL(a-13:0/i-13:0/a-17:0/a-25:0) (SMP45636); Cardiolipin Biosynthesis CL(a-13:0/i-13:0/a-17:0/i-12:0) (SMP45637); Cardiolipin Biosynthesis CL(a-13:0/i-13:0/a-17:0/i-13:0) (SMP45638); Cardiolipin Biosynthesis CL(a-13:0/i-13:0/a-17:0/i-14:0) (SMP45639); Cardiolipin Biosynthesis CL(a-13:0/i-13:0/a-17:0/i-15:0) (SMP45640); Cardiolipin Biosynthesis CL(a-13:0/i-13:0/a-17:0/i-16:0) (SMP45641); Cardiolipin Biosynthesis CL(a-13:0/i-13:0/a-17:0/i-17:0) (SMP45642); Cardiolipin Biosynthesis CL(a-13:0/i-13:0/a-17:0/i-18:0) (SMP45643); Cardiolipin Biosynthesis CL(a-13:0/i-13:0/a-17:0/i-19:0) (SMP45644); Cardiolipin Biosynthesis CL(a-13:0/i-13:0/a-17:0/i-20:0) (SMP45645); Cardiolipin Biosynthesis CL(a-13:0/i-13:0/a-17:0/i-21:0) (SMP45646); Cardiolipin Biosynthesis CL(a-13:0/i-13:0/a-17:0/i-22:0) (SMP45647); Cardiolipin Biosynthesis CL(a-13:0/i-13:0/a-17:0/i-24:0) (SMP45648); Cardiolipin Biosynthesis CL(a-13:0/i-13:0/a-21:0/18:2(9Z,11Z)) (SMP45649); Cardiolipin Biosynthesis CL(a-13:0/i-13:0/a-21:0/a-13:0) (SMP45650); Cardiolipin Biosynthesis CL(a-13:0/i-13:0/a-21:0/a-15:0) (SMP45651); Cardiolipin Biosynthesis CL(a-13:0/i-13:0/a-21:0/a-17:0) (SMP45652); Cardiolipin Biosynthesis CL(a-13:0/i-13:0/a-21:0/a-21:0) (SMP45653); Cardiolipin Biosynthesis CL(a-13:0/i-13:0/a-21:0/a-25:0) (SMP45654); Cardiolipin Biosynthesis CL(a-13:0/i-13:0/a-21:0/i-12:0) (SMP45655); Cardiolipin Biosynthesis CL(a-13:0/i-13:0/a-21:0/i-13:0) (SMP45656); Cardiolipin Biosynthesis CL(a-13:0/i-13:0/a-21:0/i-14:0) (SMP45657); Cardiolipin Biosynthesis CL(a-13:0/i-13:0/a-21:0/i-15:0) (SMP45658); Cardiolipin Biosynthesis CL(a-13:0/i-13:0/a-21:0/i-16:0) (SMP45659); Cardiolipin Biosynthesis CL(a-13:0/i-13:0/a-21:0/i-17:0) (SMP45660); Cardiolipin Biosynthesis CL(a-13:0/i-13:0/a-21:0/i-18:0) (SMP45661); Cardiolipin Biosynthesis CL(a-13:0/i-13:0/a-21:0/i-19:0) (SMP45662); Cardiolipin Biosynthesis CL(a-13:0/i-13:0/a-21:0/i-20:0) (SMP45663); Cardiolipin Biosynthesis CL(a-13:0/i-13:0/a-21:0/i-21:0) (SMP45664); Cardiolipin Biosynthesis CL(a-13:0/i-13:0/a-21:0/i-22:0) (SMP45665); Cardiolipin Biosynthesis CL(a-13:0/i-13:0/a-21:0/i-24:0) (SMP45666); Cardiolipin Biosynthesis CL(a-13:0/i-13:0/a-25:0/18:2(9Z,11Z)) (SMP45667); Cardiolipin Biosynthesis CL(a-13:0/i-13:0/a-25:0/a-13:0) (SMP45668); Cardiolipin Biosynthesis CL(a-13:0/i-13:0/a-25:0/a-15:0) (SMP45669); Cardiolipin Biosynthesis CL(a-13:0/i-13:0/a-25:0/a-17:0) (SMP45670); Cardiolipin Biosynthesis CL(a-13:0/i-13:0/a-25:0/a-21:0) (SMP45671); Cardiolipin Biosynthesis CL(a-13:0/i-13:0/a-25:0/a-25:0) (SMP45672); Cardiolipin Biosynthesis CL(a-13:0/i-13:0/a-25:0/i-12:0) (SMP45673); Cardiolipin Biosynthesis CL(a-13:0/i-13:0/a-25:0/i-13:0) (SMP45674); Cardiolipin Biosynthesis CL(a-13:0/i-13:0/a-25:0/i-14:0) (SMP45675); Cardiolipin Biosynthesis CL(a-13:0/i-13:0/a-25:0/i-15:0) (SMP45676); Cardiolipin Biosynthesis CL(a-13:0/i-13:0/a-25:0/i-16:0) (SMP45677); Cardiolipin Biosynthesis CL(a-13:0/i-13:0/a-25:0/i-17:0) (SMP45678); Cardiolipin Biosynthesis CL(a-13:0/i-13:0/a-25:0/i-18:0) (SMP45679); Cardiolipin Biosynthesis CL(a-13:0/i-13:0/a-25:0/i-19:0) (SMP45680); Cardiolipin Biosynthesis CL(a-13:0/i-13:0/a-25:0/i-20:0) (SMP45681); Cardiolipin Biosynthesis CL(a-13:0/i-13:0/a-25:0/i-21:0) (SMP45682); Cardiolipin Biosynthesis CL(a-13:0/i-13:0/a-25:0/i-22:0) (SMP45683); Cardiolipin Biosynthesis CL(a-13:0/i-13:0/a-25:0/i-24:0) (SMP45684); Cardiolipin Biosynthesis CL(a-13:0/i-13:0/i-12:0/18:2(9Z,11Z)) (SMP45685); Cardiolipin Biosynthesis CL(a-13:0/i-13:0/i-12:0/a-13:0) (SMP45686); Cardiolipin Biosynthesis CL(a-13:0/i-13:0/i-12:0/a-15:0) (SMP45687); Cardiolipin Biosynthesis CL(a-13:0/i-13:0/i-12:0/a-17:0) (SMP45688); Cardiolipin Biosynthesis CL(a-13:0/i-13:0/i-12:0/a-21:0) (SMP45689); Cardiolipin Biosynthesis CL(a-13:0/i-13:0/i-12:0/a-25:0) (SMP45690); Cardiolipin Biosynthesis CL(a-13:0/i-13:0/i-12:0/i-12:0) (SMP45691); Cardiolipin Biosynthesis CL(a-13:0/i-13:0/i-12:0/i-13:0) (SMP45692); Cardiolipin Biosynthesis CL(a-13:0/i-13:0/i-12:0/i-14:0) (SMP45693); Cardiolipin Biosynthesis CL(a-13:0/i-13:0/i-12:0/i-15:0) (SMP45694); Cardiolipin Biosynthesis CL(a-13:0/i-13:0/i-12:0/i-16:0) (SMP45695); Cardiolipin Biosynthesis CL(a-13:0/i-13:0/i-12:0/i-17:0) (SMP45696); Cardiolipin Biosynthesis CL(a-13:0/i-13:0/i-12:0/i-18:0) (SMP45697); Cardiolipin Biosynthesis CL(a-13:0/i-13:0/i-12:0/i-19:0) (SMP45698); Cardiolipin Biosynthesis CL(a-13:0/i-13:0/i-12:0/i-20:0) (SMP45699); Cardiolipin Biosynthesis CL(a-13:0/i-13:0/i-12:0/i-21:0) (SMP45700); Cardiolipin Biosynthesis CL(a-13:0/i-13:0/i-12:0/i-22:0) (SMP45701); Cardiolipin Biosynthesis CL(a-13:0/i-13:0/i-13:0/18:2(9Z,11Z)) (SMP45702); Cardiolipin Biosynthesis CL(a-13:0/i-13:0/i-13:0/a-13:0) (SMP45703); Cardiolipin Biosynthesis CL(a-13:0/i-13:0/i-13:0/a-15:0) (SMP45704); Cardiolipin Biosynthesis CL(a-13:0/i-13:0/i-13:0/a-17:0) (SMP45705); Cardiolipin Biosynthesis CL(a-13:0/i-13:0/i-13:0/a-21:0) (SMP45706); Cardiolipin Biosynthesis CL(a-13:0/i-13:0/i-13:0/a-25:0) (SMP45707); Cardiolipin Biosynthesis CL(a-13:0/i-13:0/i-13:0/i-12:0) (SMP45708); Cardiolipin Biosynthesis CL(a-13:0/i-13:0/i-13:0/i-13:0) (SMP45709); Cardiolipin Biosynthesis CL(a-13:0/i-13:0/i-13:0/i-14:0) (SMP45710); Cardiolipin Biosynthesis CL(a-13:0/i-13:0/i-13:0/i-15:0) (SMP45711); Cardiolipin Biosynthesis CL(a-13:0/i-13:0/i-13:0/i-16:0) (SMP45712); Cardiolipin Biosynthesis CL(a-13:0/i-13:0/i-13:0/i-17:0) (SMP45713); Cardiolipin Biosynthesis CL(a-13:0/i-13:0/i-13:0/i-18:0) (SMP45714); Cardiolipin Biosynthesis CL(a-13:0/i-13:0/i-13:0/i-19:0) (SMP45715); Cardiolipin Biosynthesis CL(a-13:0/i-13:0/i-13:0/i-20:0) (SMP45716); Cardiolipin Biosynthesis CL(a-13:0/i-13:0/i-13:0/i-21:0) (SMP45717); Cardiolipin Biosynthesis CL(a-13:0/i-13:0/i-13:0/i-22:0) (SMP45718); Cardiolipin Biosynthesis CL(a-13:0/i-13:0/i-13:0/i-24:0) (SMP45719); Cardiolipin Biosynthesis CL(a-13:0/i-13:0/i-14:0/18:2(9Z,11Z)) (SMP45720); Cardiolipin Biosynthesis CL(a-13:0/i-13:0/i-14:0/a-13:0) (SMP45721); Cardiolipin Biosynthesis CL(a-13:0/i-13:0/i-14:0/a-15:0) (SMP45722)

Protein: CDP-diacylglycerol--glycerol-3-phosphate 3-phosphatidyltransferase, mitochondrial (gene PGS1, UniProt Q32NB8, HMDBP03388, locus 17q25.3); also called PGP synthase 1, Phosphatidylglycerophosphate synthase 1 (part 24 of 80)